Carbon fixation in photosynthetic organisms - Bartonella tribocorum CIP 105476
KEGG pathway btr00710
Organism: Bartonella tribocorum CIP 105476 (Prokaryotes > Bacteria > Alphaproteobacteria > Bartonella)
Derived from the reference map by orthology, which does not show that the pathway is active here.
Class: Metabolism > Energy metabolism

[CAM (Crassulacean acid metabolism), light (module M00169, complete in this genome)]
1) (S)-Malate <=> Pyruvate + CO2. (S)-Malate + NADP+ <=> Pyruvate + CO2 + NADPH + H+ (R00216, EC 1.1.1.40). Catalysed by malate dehydrogenase (oxaloacetate-decarboxylating)(NADP+): maeB1 (BT_0109), maeB2 (BT_1325).
2) Pyruvate => Phosphoenolpyruvate. ATP + Pyruvate + Orthophosphate <=> AMP + Phosphoenolpyruvate + Diphosphate (R00206, EC 2.7.9.1). Catalysed by pyruvate, orthophosphate dikinase: ppdK (BT_0673).

[Reductive pentose phosphate cycle (Calvin cycle) (module M00165, partly present)]
1) CO2 + D-Ribulose 1,5-bisphosphate => 3-Phospho-D-glycerate. Reaction R00024. No gene is listed for this step.
2) 3-Phospho-D-glycerate => 3-Phospho-D-glyceroyl phosphate. ATP + 3-Phospho-D-glycerate <=> ADP + 3-Phospho-D-glyceroyl phosphate (R01512, EC 2.7.2.3). Catalysed by phosphoglycerate kinase: pgk (BT_2417).
3) 3-Phospho-D-glyceroyl phosphate => D-Glyceraldehyde 3-phosphate. D-Glyceraldehyde 3-phosphate + Orthophosphate + NAD+ <=> 3-Phospho-D-glyceroyl phosphate + NADH + H+ (R01061, EC 1.2.1.12). Catalysed by glyceraldehyde 3-phosphate dehydrogenase (phosphorylating): gapA (BT_2420).
4) D-Glyceraldehyde 3-phosphate <=> Glycerone phosphate (R01015, EC 5.3.1.1). Catalysed by triosephosphate isomerase (TIM): tpiA (BT_0852).
5) D-Glyceraldehyde 3-phosphate + Glycerone phosphate => D-Fructose 1,6-bisphosphate. D-Fructose 1,6-bisphosphate <=> Glycerone phosphate + D-Glyceraldehyde 3-phosphate (R01068, EC 4.1.2.13). Catalysed by fructose-bisphosphate aldolase, class I: fbaB (BT_2416).
6) D-Fructose 1,6-bisphosphate => D-Fructose 6-phosphate. D-Fructose 1,6-bisphosphate + H2O <=> D-Fructose 6-phosphate + Orthophosphate (R00762, EC 3.1.3.11). Catalysed by fructose-1,6-bisphosphatase II / sedoheptulose-1,7-bisphosphatase: glpX (BT_1378).
7) D-Fructose 6-phosphate + D-Glyceraldehyde 3-phosphate <=> D-Erythrose 4-phosphate + D-Xylulose 5-phosphate (R01067, EC 2.2.1.1). Catalysed by transketolase: tktA (BT_2422).
8) D-Erythrose 4-phosphate + Glycerone phosphate => Sedoheptulose 1,7-bisphosphate. Sedoheptulose 1,7-bisphosphate <=> Glycerone phosphate + D-Erythrose 4-phosphate (R01829, EC 4.1.2.13). Catalysed by fructose-bisphosphate aldolase, class I: fbaB.
9) From the product of step 7: D-Erythrose 4-phosphate + D-Fructose 6-phosphate => Sedoheptulose 7-phosphate + D-Glyceraldehyde 3-phosphate. Sedoheptulose 7-phosphate + D-Glyceraldehyde 3-phosphate <=> D-Erythrose 4-phosphate + D-Fructose 6-phosphate (R08575, EC 2.2.1.2). Catalysed by transaldolase: talC (BT_2476).
10) From the product of step 8: Sedoheptulose 1,7-bisphosphate => Sedoheptulose 7-phosphate. Sedoheptulose 1,7-bisphosphate + H2O <=> Sedoheptulose 7-phosphate + Orthophosphate (R01845, EC 3.1.3.11, 3.1.3.37). Catalysed by fructose-1,6-bisphosphatase II / sedoheptulose-1,7-bisphosphatase: glpX.
11) Sedoheptulose 7-phosphate + D-Glyceraldehyde 3-phosphate <=> D-Ribose 5-phosphate + D-Xylulose 5-phosphate (R01641, EC 2.2.1.1). Catalysed by transketolase: tktA.
12) D-Ribose 5-phosphate <=> D-Ribulose 5-phosphate (R01056, EC 5.3.1.6). Catalysed by ribose 5-phosphate isomerase A: rpiA (BT_0933).
13) From the product of step 11: D-Xylulose 5-phosphate => D-Ribulose 5-phosphate. D-Ribulose 5-phosphate <=> D-Xylulose 5-phosphate (R01529, EC 5.1.3.1). Catalysed by ribulose-phosphate 3-epimerase: rpe (BT_1347).
14) D-Ribulose 5-phosphate => D-Ribulose 1,5-bisphosphate. Reaction R01523. No gene is listed for this step.

[Further reactions]
  Oxaloacetate => (S)-Malate. (S)-Malate + NAD+ <=> Oxaloacetate + NADH + H+ (R00342, EC 1.1.1.37). Catalysed by malate dehydrogenase: mdh (BT_2679).

[Modules complete in this genome]
  CAM (Crassulacean acid metabolism), light (M00169)
